3,5-dichlorocatechol degradation in Hyphomicrobium nitrativorans
Subsystem of Hyphomicrobium-nitrativorans (paromita98/RECONSTRUCTION-OF-GENOME-SCALE-METABOLIC-MODEL), a genome-scale metabolic model of Hyphomicrobium nitrativorans. It holds 3 reactions and 3 genes.

1. 3-oxoadipate:NAD+ oxidoreductase, EC 1.3.1.32
   H+ + NADH + Maleylacetate -> NAD + 3-Oxoadipate  (cytosol)
   Genes: NC_022997_1_1481145_1479736 or NC_022997_1_2173845_2172439 or NC_022997_1_2652127_2653641

2. 3-oxoadipate:NADP+ oxidoreductase, EC 1.3.1.32
   H+ + NADPH + Maleylacetate -> NADP + 3-Oxoadipate  (cytosol)
   Genes: NC_022997_1_1481145_1479736 or NC_022997_1_2173845_2172439 or NC_022997_1_2652127_2653641

3. maleylacetate reductase, EC 1.3.1.32
   H+ + NADH + 5-Methylmaleylacetate -> NAD + 2-Methyl-3-oxoadipate  (cytosol)
   Genes: NC_022997_1_1481145_1479736 or NC_022997_1_2173845_2172439 or NC_022997_1_2652127_2653641